One subsystem of Path2Models BMID000000141543, a genome-scale metabolic model of Pelodictyon luteolum (strain DSM 273): 4 reactions and 10 genes.
The model assigns no subsystems; reactions are grouped by the KEGG pathway of their KEGG reaction, so a group may be only a fragment of its pathway. Arrows are two-way because the pipeline did not curate directions.

1. L-Alanine:NAD+ oxidoreductase (deaminating), EC 1.4.1.1
   H2O + L-alanine zwitterion + NAD(+) ⇌ H(+) + NADH(2-) + NH4(+) + pyruvate  (intracellular)
   Genes: Plut_0627 or Plut_0663 or MetaCyc_GHDM_642_MONOMER or MetaCyc_GHDM_673_MONOMER

2. L-glutamate:NAD+ oxidoreductase (deaminating), EC 1.4.1.2, 1.4.1.3, 1.4.1.4
   H2O + NAD(+) + L-glutamate ⇌ H(+) + NADH(2-) + NH4(+) + 2-oxoglutarate  (intracellular)
   Genes: Plut_0503 or Plut_1189 or Plut_1693

3. ATP:acetate phosphotransferase, EC 2.7.2.1, 2.7.2.15
   acetyl phosphate(2-) + ADP ⇌ acetate + ATP  (intracellular)
   Genes: Plut_1523 or MetaCyc_GHDM_1531_MONOMER

4. acetyl-CoA:phosphate acetyltransferase, EC 2.3.1.8
   CoA + acetyl phosphate(2-) ⇌ acetyl-CoA(4-) + phosphate  (intracellular)
   Genes: MetaCyc_GHDM_1081_MONOMER

Subsystem: Taurine and hypotaurine metabolism